One subsystem of Path2Models BMID000000142408, a genome-scale metabolic model of Staphylococcus aureus (strain JKD6159): 2 reactions and 2 genes.
The model assigns no subsystems; reactions are grouped by the KEGG pathway of their KEGG reaction, so a group may be only a fragment of its pathway. Arrows are two-way because the pipeline did not curate directions.

- H(+) + NADH(2-) + acetyl-CoA(4-) ⇌ CoA + acetaldehyde + NAD(+) in the intracellular. acetaldehyde:NAD+ oxidoreductase (CoA-acetylating) (EC 1.2.1.10), encoded by SAA6159_00132. KEGG R00228.
- (3E)-2-oxohex-3-enedioate ⇌ (3E)-2-oxohex-3-enedioate in the intracellular. R03966 (EC 5.3.2.-, 5.3.2.6), encoded by SAA6159_01228. KEGG R03966.

Genes: SAA6159_01228, SAA6159_00132

Subsystem: Dioxin degradation